AGORA2 Escherichia coli S17: Drug metabolism
Organism: Escherichia coli S17
184 reactions and 3 genes.

- 1-hydroxy S-ibuprofen-glucuronide + H2O => 1-hydroxy S-ibuprofen + D-glucuronate + H+ in the cytosol. 1-hydroxy S-ibuprofen beta-glucuronidase, encoded by 1227813.3.1429_56.peg.
- 1-OH-midazolam-glucuronide + H2O => 1-OH-midazolam + D-glucuronate in the cytosol. 1-OH-midazolam-glucuronide beta-glucuronidase, encoded by 1227813.3.1429_56.peg.
- 2-hydroxy-atorvastatin-acyl-glucuronide + H2O => 2-hydroxy-atorvastatin-acid / ortho-hydroxy-atorvastatin acid + D-glucuronate + H+ in the cytosol. 2-hydroxy-atorvastatin-acyl-glucuronide beta-glucuronidase, encoded by 1227813.3.1429_56.peg.
- 2-hydroxy-atorvastatin-lactone-glucuronide + H2O => 2-hydroxy-atorvastatin-lactone / ortho-hydroxy-atorvastatin lactone + D-glucuronate in the cytosol. 2-hydroxy-atorvastatin-lactone-glucuronide beta-glucuronidase, encoded by 1227813.3.1429_56.peg.
- 2-hydroxy S-ibuprofen-glucuronide + H2O => 2-hydroxy-S-ibuprofen + D-glucuronate + H+ in the cytosol. 2-hydroxy-S-ibuprofen beta-glucuronidase, encoded by 1227813.3.1429_56.peg.
- 2-Hydroxy Carbamazepine Glucuronide + H2O => 2-Hydroxycarbamazepine + D-glucuronate in the cytosol. 2-Hydroxy Carbamazepine Glucuronide beta-glucuronidase, encoded by 1227813.3.1429_56.peg.
- 2-Hydroxymetronidazole Glucuronide + H2O => 2-Hydroxymetronidazole + D-glucuronate in the cytosol. 2-Hydroxymetronidazole Glucuronide beta-glucuronidase, encoded by 1227813.3.1429_56.peg.
- 3-hydroxy S-ibuprofen-glucuronide + H2O => 3-hydroxy S-ibuprofen + D-glucuronate + H+ in the cytosol. 3-hydroxy S-ibuprofen beta-glucuronidase, encoded by 1227813.3.1429_56.peg.
- 3-Hydroxy Carbamazepine Glucuronide + H2O => 3-Hydroxycarbamazepine + D-glucuronate in the cytosol. 3-Hydroxy Carbamazepine Glucuronide beta-glucuronidase, encoded by 1227813.3.1429_56.peg.
- 3-Hydroxydesloratadine Glucuronide + H2O => 3-Hydroxydesloratadine + D-glucuronate in the cytosol. 3-Hydroxydesloratadine Glucuronide beta-glucuronidase, encoded by 1227813.3.1429_56.peg.
- 3-Hydroxy N-Desethylamiodarone Glucuronide (3-Hydroxy_MDEA_Glc) (M15) + H2O => 3-Hydroxy N-Desethylamiodarone (3-Hydroxy_MDEA) (M8) + D-glucuronate in the cytosol. 3-Hydroxy N-Desethylamiodarone Glucuronide (3-Hydroxy_MDEA_Glc) (M15) beta-glucuronidase, encoded by 1227813.3.1429_56.peg.
- 3-Hydroxymorphinan O-Glucuronide + H2O => 3-Hydroxymorphinan + D-glucuronate in the cytosol. 3-Hydroxymorphinan O-Glucuronide beta-glucuronidase, encoded by 1227813.3.1429_56.peg.
- 4-Dehydroxytempol 1-O-Glucuronide + H2O => 4-Dehydroxytempol + D-glucuronate + H+ in the cytosol. 4-Dehydroxytempol 1-O-Glucuronide beta-glucuronidase, encoded by 1227813.3.1429_56.peg.
- 4-OH-midazolam-glucuronide + H2O => 4-OH-midazolam + D-glucuronate in the cytosol. 4-OH-midazolam-glucuronide beta-glucuronidase, encoded by 1227813.3.1429_56.peg.
- 4-Hydroxydiclofenac Glucuronide + H2O => 4-Hydroxydiclofenac + D-glucuronate + H+ in the cytosol. 4-Hydroxydiclofenac Glucuronide beta-glucuronidase, encoded by 1227813.3.1429_56.peg.
- 4-Hydroxybenzyl Ketoprofen Glucuronide + H2O => 4-Hydroxybenzyl Ketoprofen + D-glucuronate + H+ in the cytosol. 4-Hydroxybenzyl Ketoprofen Glucuronide beta-glucuronidase, encoded by 1227813.3.1429_56.peg.
- 4-Hydroxy Levamisole Glucuronide + H2O => 4-Hydroxy Levamisole (M1) + D-glucuronate in the cytosol. 4-Hydroxy Levamisole Glucuronide beta-glucuronidase, encoded by 1227813.3.1429_56.peg.
- 4-Hydroxymethamphetamine Glucuronide + H2O => 4-Hydroxymethamphetamine + D-glucuronate + H+ in the cytosol. 4-Hydroxymethamphetamine Glucuronide beta-glucuronidase, encoded by 1227813.3.1429_56.peg.
- 4-Hydroxypropranolol Glucuronide + H2O => 4-Hydroxypropanolol + D-glucuronate in the cytosol. 4-Hydroxypropranolol Glucuronide beta-glucuronidase, encoded by 1227813.3.1429_56.peg.
- 4-Hydroxy Triazolam Glucuronide + H2O => 4-Hydroxytriazolam + D-glucuronate in the cytosol. 4-Hydroxy Triazolam Glucuronide beta-glucuronidase, encoded by 1227813.3.1429_56.peg.
- 4-Hydroxyvoriconazole Glucuronide + H2O => 4-Hydroxyvoriconazole + D-glucuronate + H+ in the cytosol. 4-Hydroxyvoriconazole Glucuronide beta-glucuronidase, encoded by 1227813.3.1429_56.peg.
- 5-hydroxy-fluvastatin-glucuronide + H2O => 5-hydroxy-fluvastatin + D-glucuronate in the cytosol. 5-hydroxy-fluvastatin-glucuronide beta-glucuronidase, encoded by 1227813.3.1429_56.peg.
- 5-Hydroxy-Sulfapyridine-O-Glucuronide + H2O => 5-Hydroxy-Sulfapyridine + D-glucuronate + H+ in the cytosol. 5-Hydroxy-Sulfapyridine-O-Glucuronide beta-glucuronidase, encoded by 1227813.3.1429_56.peg.
- 6-beta-OH-gliclazide-glucuronide + H2O => 6-beta-OH-gliclazide + D-glucuronate in the cytosol. 6-beta-OH-gliclazide-glucuronide beta-glucuronidase, encoded by 1227813.3.1429_56.peg.
- 6-hydroxy-fluvastatin-glucuronide + H2O => 6-hydroxy-fluvastatin + D-glucuronate in the cytosol. 6-hydroxy-fluvastatin-glucuronide beta-glucuronidase, encoded by 1227813.3.1429_56.peg.
- 7-beta-OH-gliclazide-glucuronide + H2O => 7-beta-OH-gliclazide + D-glucuronate in the cytosol. 7-beta-OH-gliclazide beta-glucuronidase, encoded by 1227813.3.1429_56.peg.
- 7-hydroxy-Efavirenz Glucuronide + H2O => 7-hydroxy-Efavirenz + D-glucuronate + H+ in the cytosol. 7-hydroxy-Efavirenz Glucuronide beta-glucuronidase, encoded by 1227813.3.1429_56.peg.
- 8,14-Dihydroxyefavirenz Glucuronide + H2O => 8,14-Dihydroxyefavirenz + D-glucuronate + H+ in the cytosol. 8 14-Dihydroxyefavirenz Glucuronide beta-glucuronidase, encoded by 1227813.3.1429_56.peg.
- 8-hydroxy-Efavirenz Glucuronide + H2O => 8-hydroxy-Efavirenz + D-glucuronate + H+ in the cytosol. 8-hydroxy-Efavirenz Glucuronide beta-glucuronidase, encoded by 1227813.3.1429_56.peg.
- 5-Aminosalicylic Acid (Mesalamine) + Acetyl-CoA => N-Acetyl-5-Aminosalicylic Acid + CoA in the cytosol. 5-aminosalicylic acid acetylation, encoded by 1227813.3.1317_48.peg.
- Acetaminophen glucuronide + H2O => acetaminophen/ paracetamol + D-glucuronate in the cytosol. Acetaminophen glucuronide beta-glucuronidase, encoded by 1227813.3.1429_56.peg.
- Acetaminophen Glucuronide + H2O => acetaminophen/ paracetamol + D-glucuronate in the cytosol. Acetaminophen Glucuronide beta-glucuronidase, encoded by 1227813.3.1429_56.peg.
- Acetyl 4-Aminobenzoylglycine Glucuronide + H2O => Acetyl 4-Aminobenzoylglycine + D-glucuronate in the cytosol. Acetyl 4-Aminobenzoylglycine Glucuronide beta-glucuronidase, encoded by 1227813.3.1429_56.peg.
- O2 [periplasm] + R788 (Fostamatinib) [periplasm] => CO2 [periplasm] + H+ [cytosol] + phosphate [cytosol] + R406 [periplasm]. Glycerone Phosphate Phosphohydrolase (Fostamatinib), periplasmatic, no gene assigned.
- 4-Hydroxyalprazolam Glucuronide + H2O => 4-Hydroxyalprazolam + D-glucuronate in the cytosol. 4-Hydroxyalprazolam Glucuronide beta-glucuronidase, encoded by 1227813.3.1429_56.peg.
- Alpha-Hydroxyalprazolam Glucuronide + H2O => Alpha-Hydroxyalprazolam + D-glucuronate in the cytosol. Alpha-Hydroxyalprazolam Glucuronide beta-glucuronidase, encoded by 1227813.3.1429_56.peg.
- Desmethylalfentanil Glucuronide (AM14 Glucuronide) + H2O => Desmethylalfentanil (AM14) + D-glucuronate + H+ in the cytosol. Desmethylalfentanil Glucuronide (AM14 Glucuronide) beta-glucuronidase, encoded by 1227813.3.1429_56.peg.
- AM1c-glucuronide (cyclosporine) + H2O => AM1c (cyclosporine) + D-glucuronate in the cytosol. AM1c-glucuronide (cyclosporine) beta-glucuronidase, encoded by 1227813.3.1429_56.peg.
- N-(4-Hydroxyphenyl)Propanamide Glucuronide (AM5 Glucuronide) + H2O => N-(4-Hydroxyphenyl)Propanamide (AM5) + D-glucuronate + H+ in the cytosol. N-(4-Hydroxyphenyl)Propanamide Glucuronide (AM5 Glucuronide) beta-glucuronidase, encoded by 1227813.3.1429_56.peg.
- Desmethylnoralfentanil Glucuronide (AM6 Glucuronide) + H2O => Desmethylnoralfentanil (AM6) + D-glucuronate + H+ in the cytosol. Desmethylnoralfentanil Glucuronide (AM6 Glucuronide) beta-glucuronidase, encoded by 1227813.3.1429_56.peg.
- Carboxylamiodarone Glucuronide (M19) + H2O => Carboxylamiodarone (M12) + D-glucuronate + H+ in the cytosol. Carboxylamiodarone Glucuronide (M19) beta-glucuronidase, encoded by 1227813.3.1429_56.peg.
- Amiodarone Glucuronide (M16) + H2O => Amiodarone + D-glucuronate + H+ in the cytosol. Amiodarone Glucuronide (M16) beta-glucuronidase, encoded by 1227813.3.1429_56.peg.
- Amantadine M6 Glucuronide + H2O => Oxidation Product Of M3 M6 + D-glucuronate in the cytosol. Amantadine M6 Glucuronide beta-glucuronidase, encoded by 1227813.3.1429_56.peg.
- 4-Aminobenzoylglycine Glucuronide + H2O => 4-Aminobenzoylglycine + D-glucuronate in the cytosol. 4-Aminobenzoylglycine Glucuronide beta-glucuronidase, encoded by 1227813.3.1429_56.peg.
- atorvastatin-acyl-glucuronide / G2 => atorvastatin-lactone + D-glucuronate in the cytosol. atorvastatin-acyl-glucuronide / G2 beta-glucuronidase, encoded by 1227813.3.1429_56.peg.
- atorvastatin-ether-glucuronide -G1 + 2 H2O => atorvastatin-acid + 2 D-glucuronate in the cytosol. atorvastatin-ether-glucuronide -G1 beta-glucuronidase, encoded by 1227813.3.1429_56.peg.
- atorvastatin-lactone-ether-glucuronide / G3 + H2O => atorvastatin-lactone + D-glucuronate in the cytosol. atorvastatin-lactone-ether-glucuronide / G3 beta-glucuronidase, encoded by 1227813.3.1429_56.peg.
- Bis-(P-Hydroxy-Phenyl)-Pyridyl-2-Methane Glucuronide + H2O => (Bis-(P-Hydroxyphenyl)-Pyridyl-2-Methane + D-glucuronate + H+ in the cytosol. Bis-(P-Hydroxy-Phenyl)-Pyridyl-2-Methane Glucuronide beta-glucuronidase, encoded by 1227813.3.1429_56.peg.
- BILR M10 + H2O => BILR 355 + D-glucuronate + H+ in the cytosol. BILR M10 beta-glucuronidase, encoded by 1227813.3.1429_56.peg.
- BILR M12 + H2O => BILR M7 + D-glucuronate + H+ in the cytosol. BILR M12 beta-glucuronidase, encoded by 1227813.3.1429_56.peg.
- BILR M15 + H2O => BILR M14 + D-glucuronate + H+ in the cytosol. BILR M15 beta-glucuronidase, encoded by 1227813.3.1429_56.peg.
- BILR M16 + H2O => BILR 355 + D-glucuronate + H+ in the cytosol. BILR M16 beta-glucuronidase, encoded by 1227813.3.1429_56.peg.
- Bosentan Glucuronide + H2O => Bosentan + D-glucuronate + H+ in the cytosol. Bosentan Glucuronide beta-glucuronidase, encoded by 1227813.3.1429_56.peg.
- Benzoic Acid Glucuronide + H2O => benzoate + D-glucuronate + H+ in the cytosol. Benzoic Acid Glucuronide beta-glucuronidase, encoded by 1227813.3.1429_56.peg.
- Chloramphenicol [periplasm] + H+ [cytosol] + NADPH [cytosol] <=> H2O [cytosol] + NADP+ [cytosol] + Nitrosochloramphenicol [periplasm]. Chloramphenicol Microbiota nitroreduction, periplasmatic, no gene assigned.
- S-carboxy ibuprofen glucuronide + H2O => S-carboxy ibuprofen + D-glucuronate + H+ in the cytosol. S-carboxy ibuprofen beta-glucuronidase, encoded by 1227813.3.1429_56.peg.
- Carbamazepine Glucuronide + H2O => Carbamazepine + D-glucuronate in the cytosol. Carbamazepine Glucuronide beta-glucuronidase, encoded by 1227813.3.1429_56.peg.
- 4 H+ [cytosol] + 0.5 O2 [cytosol] + Ubiquinol-8 [cytosol] => H2O [cytosol] + 4 H+ [periplasm] + Ubiquinone-8 [cytosol]. Cytochrome Cbb3 oxidase (Ubiquinol), periplasmatic, no gene assigned.
- CD6168 Glucuronide + H2O => CD6168 + D-glucuronate + 2 H+ in the cytosol. CD6168 Glucuronide beta-glucuronidase, encoded by 1227813.3.1429_56.peg.
- Chloramphenicol 3-Glucuronide + H2O => Chloramphenicol + D-glucuronate in the cytosol. Chloramphenicol 3-Glucuronide beta-glucuronidase, encoded by 1227813.3.1429_56.peg.
- Carboxycelecoxib Glucuronide + H2O => Carboxycelecoxib + D-glucuronate + H+ in the cytosol. Carboxycelecoxib Glucuronide beta-glucuronidase, encoded by 1227813.3.1429_56.peg.
- Celecoxib Glucuronide + H2O => Celecoxib + D-glucuronate in the cytosol. Celecoxib Glucuronide beta-glucuronidase, encoded by 1227813.3.1429_56.peg.
- Clopidogrel Acyl-Beta-D-Glucuronide + H2O => Clopidogrel Carboxylic Acid + D-glucuronate in the cytosol. Clopidogrel Acyl-Beta-D-Glucuronide beta-glucuronidase, encoded by 1227813.3.1429_56.peg.
- cerivastatin-M1-glucuronide + H2O => cerivastatin-M1 + D-glucuronate in the cytosol. cerivastatin-M1-glucuronide beta-glucuronidase, encoded by 1227813.3.1429_56.peg.
- cerivastatin-M23-glucuronide + H2O => cerivastatin-M23 + D-glucuronate in the cytosol. cerivastatin-M23-glucuronide beta-glucuronidase, encoded by 1227813.3.1429_56.peg.
- Clonazepam [periplasm] + 3 H+ [cytosol] + 3 NADPH [cytosol] <=> 7-Aminoclonazepam [periplasm] + 2 H2O [cytosol] + 3 NADP+ [cytosol]. Clonazepam Microbiota nitroreduction, periplasmatic, no gene assigned.
- Deaminated Amiodarone Glucuronide (M14) + H2O => Deaminated Amiodarone (M5) + D-glucuronate in the cytosol. Deaminated Amiodarone Glucuronide (M14) beta-glucuronidase, encoded by 1227813.3.1429_56.peg.
- Diclofenac Acyl Glucuronide + H2O => Diclofenac + D-glucuronate + H+ in the cytosol. Diclofenac Acyl Glucuronide beta-glucuronidase, encoded by 1227813.3.1429_56.peg.
- Di-N-Desethylamiodarone Glucuronide Conjugate (DDEA_Glc) + H2O => Di-N-Desethylamiodarone (DDEA) + D-glucuronate in the cytosol. Di-N-Desethylamiodarone Glucuronide Conjugate (DDEA_Glc) beta-glucuronidase, encoded by 1227813.3.1429_56.peg.
- Desmethylastemozole Glucuronide + H2O => Desmethylastemizole + D-glucuronate in the cytosol. Desmethylastemozole Glucuronide beta-glucuronidase, encoded by 1227813.3.1429_56.peg.
- Digoxin 16-Glucuronide + H2O => Digoxin + D-glucuronate + H+ in the cytosol. Digoxin 16-Glucuronide beta-glucuronidase, encoded by 1227813.3.1429_56.peg.
- Deleobuvir Glucuronide + H2O => Deleobuvir + D-glucuronate + 2 H+ in the cytosol. Deleobuvir Glucuronide beta-glucuronidase, encoded by 1227813.3.1429_56.peg.
- Donepezil Metabolite M11 + H2O => 6-O-Desmethyldonepezil + D-glucuronate in the cytosol. Donepezil Metabolite M11 beta-glucuronidase, encoded by 1227813.3.1429_56.peg.
- Donepezil Metabolite M12 + H2O => 5-O-Desmethyl Donepezil + D-glucuronate in the cytosol. Donepezil Metabolite M12 beta-glucuronidase, encoded by 1227813.3.1429_56.peg.
- Donepezil Metabolite M13 + H2O => Donepezil Metabolite M9 + D-glucuronate in the cytosol. Donepezil Metabolite M13 beta-glucuronidase, encoded by 1227813.3.1429_56.peg.
- Donepezil Metabolite M14 + H2O => Donepezil Metabolite M9 + D-glucuronate in the cytosol. Donepezil Metabolite M14 beta-glucuronidase, encoded by 1227813.3.1429_56.peg.
- Etravarine Dihydroxylated Glucuronide + H2O => Etravarine Dihydroxylated (M4, M5, M6) + D-glucuronate + H+ in the cytosol. Etravarine Dihydroxylated Glucuronide beta-glucuronidase, encoded by 1227813.3.1429_56.peg.
- Dihydroxyvoriconazole Glucuronide + H2O => Dihydroxyvoriconazole + D-glucuronate + H+ in the cytosol. Dihydroxyvoriconazole Glucuronide beta-glucuronidase, encoded by 1227813.3.1429_56.peg.
- Dextrorphan O-Glucuronide + H2O => Dextrorphan + D-glucuronate + H+ in the cytosol. Dextrorphan O-Glucuronide beta-glucuronidase, encoded by 1227813.3.1429_56.peg.
- Efavirenz Glucuronide + H2O => Efavirenz + D-glucuronate + H+ in the cytosol. Efavirenz Glucuronide beta-glucuronidase, encoded by 1227813.3.1429_56.peg.
- Eltrombopag Glucuronide (M2) + H2O => Eltrombopag + D-glucuronate + H+ in the cytosol. Eltrombopag Glucuronide (M2) beta-glucuronidase, encoded by 1227813.3.1429_56.peg.
- Eltrombopag M4 (Glucuronide Conjugate) + H2O => D-glucuronate + H+ + Sb_Y (Intermediate Of M4) in the cytosol. Eltrombopag M4 (Glucuronide Conjugate) beta-glucuronidase, encoded by 1227813.3.1429_56.peg.
- 17beta-estradiol 3-glucosiduronic acid + H2O => Estradiol c + D-glucuronate + H+ in the cytosol. Estradiol-17-glucuronide beta-glucuronidase, encoded by 1227813.3.1429_56.peg.
- 16-Glucuronide-estriol + H2O => Estriol c + D-glucuronate + H+ in the cytosol. Estriol-16-glucuronide beta-glucuronidase, encoded by 1227813.3.1429_56.peg.
- estrone 3-glucosiduronic acid + H2O => Estrone cytosol + D-glucuronate + H+ in the cytosol. Estrone-3-glucuronide beta-glucuronidase, encoded by 1227813.3.1429_56.peg.
- Ezetimibe Glucuronide + H2O => Ezetimibe + D-glucuronate in the cytosol. Ezetimibe Glucuronide beta-glucuronidase, encoded by 1227813.3.1429_56.peg.
- 5-Fluorocytosine + H2O + H+ => 5-Fluorouracil + Ammonium in the cytosol. Cytosine Deaminase (5-Fluorocytosine), encoded by 1227813.3.278.peg.
- 5-Fluorocytosine + H2O + H+ => 5-Fluorouracil + Ammonium in the periplasm. Cytosine Deaminase (5-Fluorocytosine), periplasmatic, no gene assigned.
- fluvstatin-glucuronide + H2O => fluvastatin + D-glucuronate in the cytosol. fluvstatin-glucuronide beta-glucuronidase, encoded by 1227813.3.1429_56.peg.
- des-isopropyl-dihydro-fluvastatin-tetranor-glucuronide + H2O => des-isopropyl-dihydro-fluvastatin-tetranor + D-glucuronate in the cytosol. des-isopropyl-dihydro-fluvastatin-tetranor-glucuronide beta-glucuronidase, encoded by 1227813.3.1429_56.peg.
- Galantamine Glucuronide + H2O => D-glucuronate + Galantamine in the cytosol. Galantamine Glucuronide beta-glucuronidase, encoded by 1227813.3.1429_56.peg.
- Gemfibrozil 1-O-Beta-Glucuronide + H2O => D-glucuronate + Gemfibrozil + H+ in the cytosol. Gemfibrozil 1-O-Beta-Glucuronide beta-glucuronidase, encoded by 1227813.3.1429_56.peg.
- M3 Glucuronide + H2O => D-glucuronate + Gemfibrozil M3 (Benzoic Acid Metabolite) + H+ in the cytosol. M3 Glucuronide beta-glucuronidase, encoded by 1227813.3.1429_56.peg.
- M2 Glucuronide + H2O => D-glucuronate + Gemfibrozil M2 (Benzyl Alcohol Metabolite) + H+ in the cytosol. M2 Glucuronide beta-glucuronidase, encoded by 1227813.3.1429_56.peg.
- M1 Glucuronide + H2O => D-glucuronate + Gemfibrozil M1 (4-Ring Hydroxylated Metabolite) + H+ in the cytosol. M1 Glucuronide beta-glucuronidase, encoded by 1227813.3.1429_56.peg.
- glucuronide-thiomethyl-acetaminophen conjugate + H2O => D-glucuronate + thiomethyl-conjugate-acetaminophen in the cytosol. glucuronide-thiomethyl-acetaminophen conjugate beta-glucuronidase, encoded by 1227813.3.1429_56.peg.
- ATP [cytosol] + H2O [cytosol] + potassium [periplasm] => ADP [cytosol] + H+ [periplasm] + potassium [cytosol] + phosphate [cytosol]. H+/K+ Gastric/Non-Gastric P-ATPase And ABC ATPase, periplasmatic (EC 3.6.3.10, 3.6.3.12), no gene assigned.
- H2O + Hesperetin 3,7-Diglucuronide => D-glucuronate + Hesperetin 7-O-Glucuronide (Aglycone Of Hesperidin) in the cytosol. Hesperetin 3 7-Diglucuronide beta-glucuronidase, encoded by 1227813.3.1429_56.peg.
- H2O + Hesperetin 7-O-Glucuronide (Aglycone Of Hesperidin) => D-glucuronate + Hesperetin in the cytosol. Hesperetin 7-O-Glucuronide (Aglycone Of Hesperidin) beta-glucuronidase, encoded by 1227813.3.1429_56.peg.
- H2O + Hesperetin 3,7-Diglucuronide => D-glucuronate + Hesperetin 3-O-Glucuronide (Aglycone Of Hesperidin) in the cytosol. Hesperetin 3 7-Diglucuronide beta-glucuronidase, encoded by 1227813.3.1429_56.peg.
- H2O + Hesperetin 3-O-Glucuronide (Aglycone Of Hesperidin) => D-glucuronate + Hesperetin in the cytosol. Hesperetin 3-O-Glucuronide (Aglycone Of Hesperidin) beta-glucuronidase, encoded by 1227813.3.1429_56.peg.
- H2O + Hesperetin 3-O-Glucuronide 7-Sulfate => D-glucuronate + H+ + Hesperetin 7-O-Sulfate in the cytosol. Hesperetin 3-O-Glucuronide 7-Sulfate beta-glucuronidase, encoded by 1227813.3.1429_56.peg.
- H2O + Hesperetin 7-O-Glucuronide 3-Sulfate => D-glucuronate + H+ + Hesperetin 3-O-Sulfate in the cytosol. Hesperetin 7-O-Glucuronide 3-Sulfate beta-glucuronidase, encoded by 1227813.3.1429_56.peg.
- H2O + ibuprofen acyl glucuronide => D-glucuronate + H+ + ibuprofen-S in the cytosol. ibuprofen acyl glucuronide beta-glucuronidase, encoded by 1227813.3.1429_56.peg.
- H2O + Indomethacin Glucuronide => D-glucuronate + H+ + Indomethacin in the cytosol. Indomethacin Glucuronide beta-glucuronidase, encoded by 1227813.3.1429_56.peg.
- H2O + Indanyl Glucuronide M1 => D-glucuronate + H+ + Indinavir in the cytosol. Indanyl Glucuronide M1 beta-glucuronidase, encoded by 1227813.3.1429_56.peg.
- Acetyl-CoA + Isoniazid <=> N-Acetylisoniazid + CoA in the cytosol. 5-aminosalicylic acid acetylation, encoded by 1227813.3.1317_48.peg.
- H2O + Isosorbide 5-Mononitrate 2-Beta-D-Glucuronide => D-glucuronate + Isosorbide 5-Mononitrate in the cytosol. Isosorbide 5-Mononitrate 2-Beta-D-Glucuronide beta-glucuronidase, encoded by 1227813.3.1429_56.peg.
- H2O + Ketoprofen Glucuronide => D-glucuronate + H+ + Ketoprofen (2-(3-Benzoylphenyl)Propionic Acid) in the cytosol. Ketoprofen Glucuronide beta-glucuronidase, encoded by 1227813.3.1429_56.peg.
- H2O + Losartan-N1-glucuronide => D-glucuronate + H+ + Losartan in the cytosol. Losartan-N1-glucuronide beta-glucuronidase, encoded by 1227813.3.1429_56.peg.
- H2O + Losartan-M4 (glucuronide derivative) => D-glucuronate + H+ + Losartan-E3174/ losartan-M6 in the cytosol. Losartan-M4 (glucuronide derivative) beta-glucuronidase, encoded by 1227813.3.1429_56.peg.
- H2O + Losartan-N2-glucuronide / Losartan-M7 => D-glucuronate + H+ + Losartan in the cytosol. Losartan-N2-glucuronide / Losartan-M7 beta-glucuronidase, encoded by 1227813.3.1429_56.peg.
- H2O + Midazolam-Glucuronide => D-glucuronate + H+ + Midazolam in the cytosol. Midazolam-glucuronide beta-glucuronidase, encoded by 1227813.3.1429_56.peg.
- H2O + Midazolam Glucuronide => D-glucuronate + Midazolam in the cytosol. Midazolam Glucuronide beta-glucuronidase, encoded by 1227813.3.1429_56.peg.
- H2O + Misonidazole Glucuronide => D-glucuronate + Misonidazole in the cytosol. Misonidazole Glucuronide beta-glucuronidase, encoded by 1227813.3.1429_56.peg.
- H2O + Morphine 3-Glucuronide => D-glucuronate + H+ + Morphine in the cytosol. Morphine 3-Glucuronide beta-glucuronidase, encoded by 1227813.3.1429_56.peg.
- H2O + Morphine 6-Glucuronide => D-glucuronate + H+ + Morphine in the cytosol. Morphine 6-Glucuronide beta-glucuronidase, encoded by 1227813.3.1429_56.peg.
- H2O + Metronidazole Beta-D-Glucuronide => D-glucuronate + Metronidazole in the cytosol. Metronidazole Beta-D-Glucuronide beta-glucuronidase, encoded by 1227813.3.1429_56.peg.
- H2O + Nisoldipine (M5) Glucuronide => D-glucuronate + H+ + Nisoldipine (M5) in the cytosol. Nisoldipine (M5) Glucuronide beta-glucuronidase, encoded by 1227813.3.1429_56.peg.
- H2O + H+ + Norverapamil Glucuronide => D-glucuronate + Norverapamil in the cytosol. Norverapamil Glucuronide beta-glucuronidase, encoded by 1227813.3.1429_56.peg.
- Norverapamil [cytosol] => Norverapamil [periplasm]. beta-glucuronidase reaction product export Norverapamil, periplasmatic, no gene assigned.
- 3 H+ [periplasm] + 3 NADPH [cytosol] + Nitrazepam, Benzalin, Neozepam [periplasm] <=> 7-Amino Nitrozepam [periplasm] + 2 H2O [periplasm] + 3 NADP+ [cytosol]. Nitrazepam Microbiota nitroreduction, periplasmatic, no gene assigned.
- N-Hydroxylated Phenacetin Glucuronide + H2O => N-Hydroxylated Phenacetin + D-glucuronate in the cytosol. N-Hydroxylated Phenacetin Glucuronide beta-glucuronidase, encoded by 1227813.3.1429_56.peg.
- H2O + O-Desmethylepigalantamine Glucuronide => D-glucuronate + O-Desmethylepigalantamine in the cytosol. O-Desmethylepigalantamine Glucuronide beta-glucuronidase, encoded by 1227813.3.1429_56.peg.
- H2O + O-Desmethylgalantamine Glucuronide => D-glucuronate + O-Desmethylgalantamine in the cytosol. O-Desmethylgalantamine Glucuronide beta-glucuronidase, encoded by 1227813.3.1429_56.peg.
- H2O + Etravarine Monohydroxylated Glucuronide (M7) => D-glucuronate + H+ + Etravarine Monohydroxylated (M1, M2, M3) in the cytosol. Etravarine Monohydroxylated Glucuronide (M7) beta-glucuronidase, encoded by 1227813.3.1429_56.peg.
- H2O + Phenobarbital O-Glucuronide => D-glucuronate + P-Hydroxyphenobarbital in the cytosol. Phenobarbital O-Glucuronide beta-glucuronidase, encoded by 1227813.3.1429_56.peg.
- H2O + 3-(3-Hydroxyphenyl)Propionate Glucuronide => D-glucuronate + p-hydroxyphenylpropionic acid in the cytosol. 3-(3-Hydroxyphenyl)Propionate Glucuronide beta-glucuronidase, encoded by 1227813.3.1429_56.peg.
- H2O + Phenacetin Glucuronide => N-Hydroxylated Phenacetin + D-glucuronate in the cytosol. Phenacetin Glucuronide beta-glucuronidase, encoded by 1227813.3.1429_56.peg.
- H2O + Probenecid Acyl Beta-D-Glucuronide => D-glucuronate + H+ + Probenecid in the cytosol. Probenecid Acyl Beta-D-Glucuronide beta-glucuronidase, encoded by 1227813.3.1429_56.peg.
- H2O + Prontosil Glucuronide => D-glucuronate + Prontosil in the cytosol. Prontosil Glucuronide beta-glucuronidase, encoded by 1227813.3.1429_56.peg.
- H2O + Propranolol Glucuronide => D-glucuronate + Propranolol in the cytosol. Propranolol Glucuronide beta-glucuronidase, encoded by 1227813.3.1429_56.peg.
- H2O + Paroxetine Mii Glucuronide => D-glucuronate + H+ + Paroxetine Mii in the cytosol. Paroxetine Mii Glucuronide beta-glucuronidase, encoded by 1227813.3.1429_56.peg.
- H2O + Paroxetine Mi Glucuronide => D-glucuronate + H+ + Paroxetine Mi in the cytosol. Paroxetine Mi Glucuronide beta-glucuronidase, encoded by 1227813.3.1429_56.peg.
- 2 H2O + pitavastatin-glucuronide => 2 D-glucuronate + 2 H+ + pitavastatin in the cytosol. pitavastatin-glucuronide beta-glucuronidase, encoded by 1227813.3.1429_56.peg.
- H2O + pravastatin glucuronide => D-glucuronate + pravastatin in the cytosol. pravastatin glucuronide beta-glucuronidase, encoded by 1227813.3.1429_56.peg.
- H2O + Lactam N-Glucuronide Of R406 => D-glucuronate + H+ + R406 in the cytosol. Lactam N-Glucuronide Of R406 beta-glucuronidase, encoded by 1227813.3.1429_56.peg.
- H2O + Glucuronide R529 => D-glucuronate + H+ + R529 in the cytosol. Glucuronide R529 beta-glucuronidase, encoded by 1227813.3.1429_56.peg.
- H2O + regorafenib-N-ß-glucuronide => D-glucuronate + H+ + Regorafenib in the cytosol. Regorafenib-glucuronide beta-glucuronidase, encoded by 1227813.3.1429_56.peg.
- H2O + Repaglinide Acyl-Beta-D-Glucuronide => D-glucuronate + H+ + Repaglinide in the cytosol. Repaglinide Acyl-Beta-D-Glucuronide beta-glucuronidase, encoded by 1227813.3.1429_56.peg.
- H2O + SKF 104557 Carbamyl Glucuronide => CO2 + D-glucuronate + H+ + SKF 104557 (N-Despropyl Ropinirole) in the cytosol. SKF 104557 Carbamyl Glucuronide beta-glucuronidase, encoded by 1227813.3.1429_56.peg.
- H2O + SKF 96990 Glucuronide => D-glucuronate + SKF 96990 in the cytosol. SKF 96990 Glucuronide beta-glucuronidase, encoded by 1227813.3.1429_56.peg.
- H2O + SKF 89124 Glucuronide => D-glucuronate + Hydroxy Ropinirole in the cytosol. SKF 89124 Glucuronide beta-glucuronidase, encoded by 1227813.3.1429_56.peg.
- 2 H2O + rosuvastatin-glucuronide => 2 D-glucuronate + 2 H+ + rosuvastatin in the cytosol. rosuvastatin-glucuronide beta-glucuronidase, encoded by 1227813.3.1429_56.peg.
- R-6-Hydroxywarfarin Glucuronate + H2O => R-6-Hydroxywarfarin + D-glucuronate + 2 H+ in the cytosol. R-6-Hydroxywarfarin Glucuronate beta-glucuronidase, encoded by 1227813.3.1429_56.peg.
- R-7-Hydroxy Warfarin Glucuronate + H2O => R-7-Hydroxywarfarin + D-glucuronate + 2 H+ in the cytosol. R-7-Hydroxy Warfarin Glucuronate beta-glucuronidase, encoded by 1227813.3.1429_56.peg.
- R-8-Hydroxywarfarin Glucuronate + H2O => R-8-Hydroxywarfarin + D-glucuronate + 2 H+ in the cytosol. R-8-Hydroxywarfarin Glucuronate beta-glucuronidase, encoded by 1227813.3.1429_56.peg.
- H2O + SCH 488128 => Ezetimibe + D-glucuronate in the cytosol. SCH 488128 beta-glucuronidase, encoded by 1227813.3.1429_56.peg.
- H2O + SCH 57871 Glucuronide => D-glucuronate + SCH 57871 in the cytosol. SCH 57871 Glucuronide beta-glucuronidase, encoded by 1227813.3.1429_56.peg.
- 2-Demethylmenaquinol 8 [cytosol] + selenate [periplasm] => 2-Demethylmenaquinone 8 [cytosol] + H2O [periplasm] + selenite [periplasm]. Selenate reductase (2-demethylmenaquinone), periplasmatic, no gene assigned.
- Menaquinol 8 [cytosol] + selenate [periplasm] => H2O [periplasm] + Menaquinone 8 [cytosol] + selenite [periplasm]. Selenate reductase (Menaquinol), periplasmatic, no gene assigned.
- H2O + Nw 1689 Acyl Glucuronide => D-glucuronate + H+ + Nw 1689 (N-Dealkylated Safinamide) in the cytosol. Nw 1689 Acyl Glucuronide beta-glucuronidase, encoded by 1227813.3.1429_56.peg.
- H2O + Sulfathiazole Glucuronide => D-glucuronate + Sulfathiazole in the cytosol. Sulfathiazole Glucuronide beta-glucuronidase, encoded by 1227813.3.1429_56.peg.
- H2O + simvastatin-acyl-glucuronide => D-glucuronate + H+ + simvastatin dihydroxy acid form in the cytosol. simvastatin-acyl-glucuronide beta-glucuronidase, encoded by 1227813.3.1429_56.peg.
- H2O + 2-Sulfamoylacetylphenol Glucuronide => D-glucuronate + H+ + 2-Sulfamoylacetylphenol in the cytosol. 2-Sulfamoylacetylphenol Glucuronide beta-glucuronidase, encoded by 1227813.3.1429_56.peg.
- H2O + SN38 glucuronide => D-glucuronate + H+ + SN-38 in the cytosol. SN38 glucuronide beta-glucuronidase, encoded by 1227813.3.1429_56.peg.
- H2O + Sulfinpyrazone Glucuronide => D-glucuronate + Sulfinpyrazone in the cytosol. Sulfinpyrazone Glucuronide beta-glucuronidase, encoded by 1227813.3.1429_56.peg.
- H2O + Sulfinpyrazone Sulfone Glucuronide => D-glucuronate + Sulfinpyrazone Sulfone in the cytosol. Sulfinpyrazone Sulfone Glucuronide beta-glucuronidase, encoded by 1227813.3.1429_56.peg.
- H2O + Sitagliptin M3 (Ether Glucuronide Conjugate Of A Hydroxylated Derivative) => D-glucuronate + Sitagliptin in the cytosol. Sitagliptin M3 (Ether Glucuronide Conjugate Of A Hydroxylated Derivative) beta-glucuronidase, encoded by 1227813.3.1429_56.peg.
- H2O + H+ + Sitagliptin M4 (N-Carbomyl Glucuronide Conjugate) => CO2 + D-glucuronate + Sitagliptin in the cytosol. Sitagliptin M4 (N-Carbomyl Glucuronide Conjugate) beta-glucuronidase, encoded by 1227813.3.1429_56.peg.
- S-4-Hydroxywarfarin Glucuronate + H2O => S-4-Hydroxywarfarin + D-glucuronate + 2 H+ in the cytosol. S-4-Hydroxywarfarin Glucuronate beta-glucuronidase, encoded by 1227813.3.1429_56.peg.
- S-6-Hydroxywarfarin Glucuronate + H2O => S-6-Hydroxywarfarin + D-glucuronate + 2 H+ in the cytosol. S-6-Hydroxywarfarin Glucuronate beta-glucuronidase, encoded by 1227813.3.1429_56.peg.
- H2O + N-(2-Methyl-3-Chlorophenyl)-Anthranilic Acid => D-glucuronate + H+ + Tolfenamic Acid in the cytosol. N-(2-Methyl-3-Chlorophenyl)-Anthranilic Acid beta-glucuronidase, encoded by 1227813.3.1429_56.peg.
- H2O + Troglitazone Glucuronide => D-glucuronate + Troglitazone in the cytosol. Troglitazone Glucuronide beta-glucuronidase, encoded by 1227813.3.1429_56.peg.
- 2 H+ [periplasm] + NADH [cytosol] + NADP+ [cytosol] => 2 H+ [cytosol] + NAD+ [cytosol] + NADPH [cytosol]. NAD(P) transhydrogenase, periplasmatic (EC 1.6.1.1), no gene assigned.
- H2O + N-(2-Hydroxymethyl-3-Chlorophenyl)-Anthranilic Acid => D-glucuronate + H+ + Tolfenamic Acid 2 in the cytosol. N-(2-Hydroxymethyl-3-Chlorophenyl)-Anthranilic Acid beta-glucuronidase, encoded by 1227813.3.1429_56.peg.
- H2O + N-(2-Hydroxymethyl-3-Chloro-4-Hydroxyphenyl)-Anthranilic Acid => D-glucuronate + H+ + Tolfenamic Acid 2A in the cytosol. N-(2-Hydroxymethyl-3-Chloro-4-Hydroxyphenyl)-Anthranilic Acid beta-glucuronidase, encoded by 1227813.3.1429_56.peg.
- H2O + N-(2-Formyl-3-Chlorophenyl) Anthranilic Acid => D-glucuronate + H+ + Tolfenamic Acid 3 in the cytosol. N-(2-Formyl-3-Chlorophenyl) Anthranilic Acid beta-glucuronidase, encoded by 1227813.3.1429_56.peg.
- H2O + Tolfenamic Acid M4A => D-glucuronate + H+ + Tolfenamic Acid 1A in the cytosol. Tolfenamic Acid M4A beta-glucuronidase, encoded by 1227813.3.1429_56.peg.
- H2O + N-(2-Methyl-3- Chloro-4-Hydroxyphenyl)-Anthranilic Acid => D-glucuronate + H+ + Tolfenamic Acid 1A in the cytosol. N-(2-Methyl-3- Chloro-4-Hydroxyphenyl)-Anthranilic Acid beta-glucuronidase, encoded by 1227813.3.1429_56.peg.
- H2O + Tolfenamic Acid M5A => D-glucuronate + Tolfenamic Acid 1B in the cytosol. Tolfenamic Acid M5A beta-glucuronidase, encoded by 1227813.3.1429_56.peg.
- H2O + Tolfenamic Acid M5B => D-glucuronate + N-(2-Methyl-3-Chloro-5-Hydroxyphenyl)-Anthranilic Acid in the cytosol. Tolfenamic Acid M5B beta-glucuronidase, encoded by 1227813.3.1429_56.peg.
- H2O + N-(2-Methyl-3-Chloro-5-Hydroxyphenyl)-Anthranilic Acid => D-glucuronate + H+ + Tolfenamic Acid 1B in the cytosol. N-(2-Methyl-3-Chloro-5-Hydroxyphenyl)-Anthranilic Acid beta-glucuronidase, encoded by 1227813.3.1429_56.peg.
- H2O + N-(2-Carboxy-3-Chlorophenyl)-Anthranilic Acid => D-glucuronate + H+ + Tolfenamic Acid 4 in the cytosol. N-(2-Carboxy-3-Chlorophenyl)-Anthranilic Acid beta-glucuronidase, encoded by 1227813.3.1429_56.peg.
- H2O + N-(2-Methyl-3-Chloro-4-Metoxyphenyl)-Anthranilic Acid => D-glucuronate + H+ + Tolfenamic Acid 1X in the cytosol. N-(2-Methyl-3-Chloro-4-Metoxyphenyl)-Anthranilic Acid beta-glucuronidase, encoded by 1227813.3.1429_56.peg.
- H2O + Telmisartan Glucuronide => D-glucuronate + H+ + Telmisartan in the cytosol. Telmisartan Glucuronide beta-glucuronidase, encoded by 1227813.3.1429_56.peg.
- H2O + Tolcapone N-Acetyl Amino Glucuronide => D-glucuronate + Tolcapone N-Acetyl Amino Metabolite in the cytosol. Tolcapone N-Acetyl Amino Glucuronide beta-glucuronidase, encoded by 1227813.3.1429_56.peg.
- H2O + Tolcapone Amine Glucuronide => D-glucuronate + Tolcapone Amine Derivative in the cytosol. Tolcapone Amine Glucuronide beta-glucuronidase, encoded by 1227813.3.1429_56.peg.
- H2O + Tolcapone 3-Beta-D-Glucuronide => D-glucuronate + Tolcapone in the cytosol. Tolcapone 3-Beta-D-Glucuronide beta-glucuronidase, encoded by 1227813.3.1429_56.peg.
- H2O + Tempol 1-O-Glucuronide And 4-O-Glucoside => D-glucuronate + H+ + Tempol 4-O-Glucoside in the cytosol. Tempol 1-O-Glucuronide And 4-O-Glucoside beta-glucuronidase, encoded by 1227813.3.1429_56.peg.
- H2O + Tempol 4-O-Glucuronide => D-glucuronate + H+ + Tempol Hydroxylamine in the cytosol. Tempol 4-O-Glucuronide beta-glucuronidase, encoded by 1227813.3.1429_56.peg.
- H2O + thiomethyl-sulphoxide-acetaminophen-glucuronide => D-glucuronate + thiomethyl-sulphoxide-conjugate-acetaminophen in the cytosol. thiomethyl-sulphoxide-acetaminophen-glucuronide beta-glucuronidase, encoded by 1227813.3.1429_56.peg.
- 2 S-Adenosyl-L-homocysteine + Eltrombopag M3 (Glucuronide Conjugate) + 4 H+ + 2 NADH => 2 S-Adenosyl-L-methionine + D-glucuronate + 2 NAD+ + Sb-611855 (Intermediate Of M3) in the cytosol. Eltrombopag M3 (Glucuronide Conjugate) beta-glucuronidase, encoded by 1227813.3.1429_56.peg.
- S-Adenosyl-L-methionine + glucuronide-conjugate of 3-methoxy-acetaminophen + H2O => 3-methoxy-acetaminophen + S-Adenosyl-L-homocysteine + D-glucuronate + H+ in the cytosol. glucuronide-conjugate of 3-methoxy-acetaminophen beta-glucuronidase, encoded by 1227813.3.1429_56.peg.